AGORA2 Acinetobacter baumannii AB TG2026: Glutathione metabolism
Organism: Acinetobacter baumannii AB TG2026
7 reactions and 12 genes.

- L-3-Cyanoalanine + L-glutamate + H+ <=> gamma-Glutamyl-beta-cyanoalanine + H2O in the cytosol. (5-Glutamyl)-peptide:amino-acid 5-glutamyltransferase (EC 2.3.2.2), encoded by B774_RS0106890.
- L-3-Cyanoalanine + L-glutamate + 2 H+ => gamma-Glutamyl-3-aminopropiononitrile + CO2 + H2O in the cytosol. (5-Glutamyl)-peptide:amino-acid 5-glutamyltransferase (EC 2.3.2.2), encoded by B774_RS0106890.
- L-cysteinylglycine + H2O => L-cysteine + Glycine in the cytosol. Alanyl Aminopeptidase (Cys-Gly) (EC 3.4.11.1, 3.4.11.2, 3.4.11.23, 3.4.13.-, 3.4.13.18), encoded by (B774_RS0104005 or B774_RS0107565) or B774_RS0109075 or (B774_RS0121635 or B774_RS0119645) or B774_RS0115995.
- ATP + L-cysteine + L-glutamate => ADP + gamma-L-Glutamyl-L-cysteine + H+ + phosphate in the cytosol. Gamma-Glutamylcysteine Synthetase (EC 6.3.2.2), encoded by B774_RS0101690.
- ATP + gamma-L-Glutamyl-L-cysteine + Glycine => ADP + Reduced glutathione + H+ + phosphate in the cytosol. Glutathione Synthetase (EC 6.3.2.3), encoded by B774_RS0121955.
- 2 Reduced glutathione + Hydrogen peroxide => Oxidized glutathione + 2 H2O in the cytosol. Glutathione Peroxidase (EC 1.11.1.9), encoded by B774_RS0109790 or B774_RS0110425 or B774_RS0118700.
- L-cysteinylglycine + L-glutamate => Reduced glutathione + H2O in the cytosol. Gamma-glutamyltransferase (EC 2.3.2.2), encoded by B774_RS0106890.

Genes: B774_RS0106890, B774_RS0104005, B774_RS0107565, B774_RS0109075, B774_RS0121635, B774_RS0119645, B774_RS0115995, B774_RS0101690, B774_RS0109790, B774_RS0110425, B774_RS0118700, B774_RS0121955